A KEGG organism pathway
Organism: Bacteroides pectinophilus (Prokaryotes > Bacteria > Clostridia > unclassified Eubacteriales) (part 2 of 4)
Derived from the reference map by orthology, which does not show that the pathway is active here.

Reaction sequence 22:
Step 2: O-Acetyl-L-serine + Hydrogen sulfide <=> L-Cysteine. O-Acetyl-L-serine + Hydrogen sulfide <=> L-Cysteine + Acetate (R00897, EC 2.5.1.47). Catalysed by cysteine synthase: cysK (NQ488_09990).

Reaction sequence 23:
Step 1: Acetyl-CoA <=> Acetyl phosphate. Acetyl-CoA + Orthophosphate <=> CoA + Acetyl phosphate (R00230, EC 2.3.1.8). Catalysed by phosphate acetyltransferase: pta (NQ488_07485).
Step 2: Acetyl phosphate <=> Acetate. ATP + Acetate <=> ADP + Acetyl phosphate (R00315, EC 2.7.2.1). Catalysed by acetate kinase: NQ488_07480.

Reaction sequence 24:
Step 1: UDP-glucose <=> UDP-alpha-D-galactose (R00291, EC 5.1.3.2). Catalysed by UDP-glucose 4-epimerase: NQ488_00440, galE (NQ488_12995).
Step 2: UDP-alpha-D-galactose <=> UDP-alpha-D-galactofuranose (R00505, EC 5.4.99.9). Catalysed by UDP-galactopyranose mutase: glf (NQ488_00510).

Reaction sequence 25 (genes listed for only part of it):
Step 1: 5-Phospho-alpha-D-ribose 1-diphosphate + L-Glutamine <=> 5-Phosphoribosylamine. 5-Phosphoribosylamine + Diphosphate + L-Glutamate <=> L-Glutamine + 5-Phospho-alpha-D-ribose 1-diphosphate + H2O (R01072, EC 2.4.2.14). Catalysed by amidophosphoribosyltransferase: purF (NQ488_11150).
Step 2: 5-Phosphoribosylamine <=> 5'-Phosphoribosylglycinamide. ATP + 5-Phosphoribosylamine + Glycine <=> ADP + Orthophosphate + 5'-Phosphoribosylglycinamide (R04144, EC 6.3.4.13). Catalysed by phosphoribosylamine---glycine ligase: purD (NQ488_05800).
Step 3: 5'-Phosphoribosylglycinamide <=> 5'-Phosphoribosyl-N-formylglycinamide. 10-Formyltetrahydrofolate + 5'-Phosphoribosylglycinamide <=> Tetrahydrofolate + 5'-Phosphoribosyl-N-formylglycinamide (R04325, EC 2.1.2.2). Catalysed by phosphoribosylglycinamide formyltransferase 1: purN (NQ488_05795).
Step 4: 5'-Phosphoribosyl-N-formylglycinamide <=> 2-(Formamido)-N1-(5'-phosphoribosyl)acetamidine. ATP + 5'-Phosphoribosyl-N-formylglycinamide + L-Glutamine + H2O <=> ADP + Orthophosphate + 2-(Formamido)-N1-(5'-phosphoribosyl)acetamidine + L-Glutamate (R04463, EC 6.3.5.3). Catalysed by phosphoribosylformylglycinamidine synthase: NQ488_10255.
Step 5: 2-(Formamido)-N1-(5'-phosphoribosyl)acetamidine <=> Aminoimidazole ribotide. ATP + 2-(Formamido)-N1-(5'-phosphoribosyl)acetamidine <=> ADP + Orthophosphate + Aminoimidazole ribotide (R04208, EC 6.3.3.1). Catalysed by phosphoribosylformylglycinamidine cyclo-ligase: purM (NQ488_05790).
Step 6: Aminoimidazole ribotide <=> 5-Carboxyamino-1-(5-phospho-D-ribosyl)imidazole. Reaction R07404. No gene is listed for this step.
Step 7: 5-Carboxyamino-1-(5-phospho-D-ribosyl)imidazole <=> 1-(5-Phospho-D-ribosyl)-5-amino-4-imidazolecarboxylate (R07405, EC 5.4.99.18). Catalysed by 5-(carboxyamino)imidazole ribonucleotide mutase: purE (NQ488_05785).
Step 8: 1-(5-Phospho-D-ribosyl)-5-amino-4-imidazolecarboxylate <=> 1-(5'-Phosphoribosyl)-5-amino-4-(N-succinocarboxamide)-imidazole. ATP + 1-(5-Phospho-D-ribosyl)-5-amino-4-imidazolecarboxylate + L-Aspartate <=> ADP + Orthophosphate + 1-(5'-Phosphoribosyl)-5-amino-4-(N-succinocarboxamide)-imidazole (R04591, EC 6.3.2.6). Catalysed by phosphoribosylaminoimidazole-succinocarboxamide synthase: NQ488_11155.
Step 9: 1-(5'-Phosphoribosyl)-5-amino-4-(N-succinocarboxamide)-imidazole <=> 1-(5'-Phosphoribosyl)-5-amino-4-imidazolecarboxamide. 1-(5'-Phosphoribosyl)-5-amino-4-(N-succinocarboxamide)-imidazole <=> Fumarate + 1-(5'-Phosphoribosyl)-5-amino-4-imidazolecarboxamide (R04559, EC 4.3.2.2). Catalysed by adenylosuccinate lyase: purB (NQ488_06275).
Step 10: 1-(5'-Phosphoribosyl)-5-amino-4-imidazolecarboxamide <=> 1-(5'-Phosphoribosyl)-5-formamido-4-imidazolecarboxamide. 10-Formyltetrahydrofolate + 1-(5'-Phosphoribosyl)-5-amino-4-imidazolecarboxamide <=> Tetrahydrofolate + 1-(5'-Phosphoribosyl)-5-formamido-4-imidazolecarboxamide (R04560, EC 2.1.2.3). Catalysed by phosphoribosylaminoimidazolecarboxamide formyltransferase / IMP cyclohydrolase: NQ488_06180.
Step 11: 1-(5'-Phosphoribosyl)-5-formamido-4-imidazolecarboxamide <=> IMP. IMP + H2O <=> 1-(5'-Phosphoribosyl)-5-formamido-4-imidazolecarboxamide (R01127, EC 3.5.4.10). Catalysed by phosphoribosylaminoimidazolecarboxamide formyltransferase / IMP cyclohydrolase: NQ488_06180; IMP cyclohydrolase: NQ488_06175.

Reaction sequence 26 (genes listed for only part of it):
Step 1: Uroporphyrinogen III <=> Precorrin 2. Reaction R03194. No gene is listed for this step.
Step 2: Precorrin 2 <=> Sirohydrochlorin. Reaction R03947. No gene is listed for this step.
Step 3: Sirohydrochlorin <=> Cobalt-sirohydrochlorin. Sirohydrochlorin + Cobalt ion <=> Cobalt-sirohydrochlorin + 2 H+ (R05807, EC 4.99.1.3). Catalysed by sirohydrochlorin cobaltochelatase: cobI (NQ488_01800).
Step 4: Cobalt-sirohydrochlorin <=> Cobalt-factor III. Reaction R05808. No gene is listed for this step.
Step 5: Cobalt-factor III <=> Cobalt-precorrin 4. S-Adenosyl-L-methionine + Cobalt-factor III + Reduced acceptor <=> S-Adenosyl-L-homocysteine + Cobalt-precorrin 4 + Acceptor (R11580, EC 2.1.1.272). Catalysed by precorrin-3B C17-methyltransferase / cobalt-factor III methyltransferase: cobJ (NQ488_01790).
Step 6: Cobalt-precorrin 4 <=> Cobalt-precorrin 5A. Cobalt-precorrin 4 + S-Adenosyl-L-methionine <=> Cobalt-precorrin 5A + S-Adenosyl-L-homocysteine (R05810, EC 2.1.1.271). Catalysed by precorrin-4/cobalt-precorrin-4 C11-methyltransferase: cobM (NQ488_01780).
Step 7: Cobalt-precorrin 5A <=> Cobalt-precorrin 5B. Cobalt-precorrin 5A + H2O <=> Cobalt-precorrin 5B + Acetaldehyde (R07772, EC 3.7.1.12). Catalysed by cobalt-precorrin 5A hydrolase: NQ488_01785.
Step 8: Cobalt-precorrin 5B <=> Cobalt-precorrin 6. Cobalt-precorrin 5B + S-Adenosyl-L-methionine <=> Cobalt-precorrin 6 + S-Adenosyl-L-homocysteine (R07773, EC 2.1.1.195). Catalysed by cobalt-precorrin-5B (C1)-methyltransferase: cbiD (NQ488_02690).
Step 9: Cobalt-precorrin 6 <=> Cobalt-dihydro-precorrin 6. Reaction R05812. No gene is listed for this step.
Step 10: Cobalt-dihydro-precorrin 6 <=> Cobalt-precorrin 7. Cobalt-dihydro-precorrin 6 + S-Adenosyl-L-methionine <=> Cobalt-precorrin 7 + S-Adenosyl-L-homocysteine + CO2 (R07774, EC 2.1.1.196). Catalysed by precorrin-6B C5,15-methyltransferase / cobalt-precorrin-6B C5,C15-methyltransferase: cobK (NQ488_01795).
Step 11: Cobalt-precorrin 7 <=> Cobalt-precorrin 8. Cobalt-precorrin 7 + S-Adenosyl-L-methionine <=> Cobalt-precorrin 8 + S-Adenosyl-L-homocysteine (R07775, EC 2.1.1.289). Catalysed by precorrin-6B C5,15-methyltransferase / cobalt-precorrin-6B C5,C15-methyltransferase: cobK.
Step 12: Cobalt-precorrin 8 <=> Cobyrinate (R05814, EC 5.4.99.60). Catalysed by precorrin-8X/cobalt-precorrin-8 methylmutase: NQ488_02670.
Step 13: Cobyrinate <=> Cob(II)yrinate a,c diamide. Cobyrinate + 2 L-Glutamine + 2 ATP + 2 H2O <=> Cob(II)yrinate a,c diamide + 2 L-Glutamate + 2 ADP + 2 Orthophosphate (R05815, EC 6.3.5.11). Catalysed by cobyrinic acid a,c-diamide synthase: NQ488_08980.

Reaction sequence 27 (genes listed for only part of it):
Step 1: 5-Phospho-alpha-D-ribose 1-diphosphate <=> 1-(5-Phospho-D-ribosyl)-ATP. 1-(5-Phospho-D-ribosyl)-ATP + Diphosphate <=> ATP + 5-Phospho-alpha-D-ribose 1-diphosphate (R01071, EC 2.4.2.17). Catalysed by ATP phosphoribosyltransferase: hisG (NQ488_07735); ATP phosphoribosyltransferase regulatory subunit: hisZ (NQ488_07740).
Step 2: 1-(5-Phospho-D-ribosyl)-ATP <=> Phosphoribosyl-AMP. Reaction R04035. No gene is listed for this step.
Step 3: Phosphoribosyl-AMP <=> 5-(5-Phospho-D-ribosylaminoformimino)-1-(5-phosphoribosyl)-imidazole-4-carboxamide. Reaction R04037. No gene is listed for this step.
Step 4: 5-(5-Phospho-D-ribosylaminoformimino)-1-(5-phosphoribosyl)-imidazole-4-carboxamide <=> N-(5'-Phospho-D-1'-ribulosylformimino)-5-amino-1-(5''-phospho-D-ribosyl)-4-imidazolecarboxamide (R04640, EC 5.3.1.16). Catalysed by phosphoribosylformimino-5-aminoimidazole carboxamide ribotide isomerase: hisA (NQ488_07720).
Step 5: N-(5'-Phospho-D-1'-ribulosylformimino)-5-amino-1-(5''-phospho-D-ribosyl)-4-imidazolecarboxamide <=> D-erythro-1-(Imidazol-4-yl)glycerol 3-phosphate. N-(5'-Phospho-D-1'-ribulosylformimino)-5-amino-1-(5''-phospho-D-ribosyl)-4-imidazolecarboxamide + L-Glutamine <=> D-erythro-1-(Imidazol-4-yl)glycerol 3-phosphate + 1-(5'-Phosphoribosyl)-5-amino-4-imidazolecarboxamide + L-Glutamate (R04558, EC 4.3.2.10). Catalysed by imidazole glycerol-phosphate synthase subunit HisF: hisF (NQ488_06955); imidazole glycerol-phosphate synthase subunit HisH: hisH (NQ488_06950).
Step 6: D-erythro-1-(Imidazol-4-yl)glycerol 3-phosphate <=> 3-(Imidazol-4-yl)-2-oxopropyl phosphate. D-erythro-1-(Imidazol-4-yl)glycerol 3-phosphate <=> 3-(Imidazol-4-yl)-2-oxopropyl phosphate + H2O (R03457, EC 4.2.1.19). Catalysed by imidazoleglycerol-phosphate dehydratase: hisB (NQ488_07725).
Step 7: 3-(Imidazol-4-yl)-2-oxopropyl phosphate <=> L-Histidinol phosphate. L-Histidinol phosphate + 2-Oxoglutarate <=> 3-(Imidazol-4-yl)-2-oxopropyl phosphate + L-Glutamate (R03243, EC 2.6.1.9). Catalysed by histidinol-phosphate aminotransferase: hisC (NQ488_05780).
Step 8: L-Histidinol phosphate <=> L-Histidinol. L-Histidinol phosphate + H2O <=> L-Histidinol + Orthophosphate (R03013, EC 3.1.3.15). Catalysed by histidinol-phosphatase (PHP family): NQ488_08190.
Step 9: L-Histidinol <=> L-Histidinal. L-Histidinol + NAD+ <=> L-Histidinal + NADH + H+ (R03012, EC 1.1.1.23). Catalysed by histidinol dehydrogenase: hisD (NQ488_07730).
Step 10: L-Histidinal <=> L-Histidine. L-Histidinal + H2O + NAD+ <=> L-Histidine + NADH + H+ (R01163, EC 1.1.1.23). Catalysed by histidinol dehydrogenase: hisD.

Reaction sequence 28 (genes listed for only part of it):
Step 1: beta-D-Glucose 6-phosphate <=> D-Glucono-1,5-lactone 6-phosphate. Reaction R02736 or R10907. No gene is listed for this step.
Step 2: D-Glucono-1,5-lactone 6-phosphate <=> 6-Phospho-D-gluconate. D-Glucono-1,5-lactone 6-phosphate + H2O <=> 6-Phospho-D-gluconate (R02035, EC 3.1.1.31). Catalysed by 6-phosphogluconolactonase: NQ488_06700.
Step 3: 6-Phospho-D-gluconate <=> D-Ribulose 5-phosphate. Reaction R01528 or R10221. No gene is listed for this step.
Step 4: D-Ribulose 5-phosphate <=> D-Xylulose 5-phosphate. Reaction R01529 (rpe, NQ488_09020), as in step 4 of reaction sequence 10.
Step 5: From the product of step 3: D-Ribulose 5-phosphate <=> D-Ribose 5-phosphate. Reaction R01056 (rpiB), as in step 5 of reaction sequence 10.
Step 6: D-Ribose 5-phosphate + D-Xylulose 5-phosphate <=> Sedoheptulose 7-phosphate + D-Glyceraldehyde 3-phosphate. Reaction R01641 (tkt), as in step 3 of reaction sequence 10.
Step 7: Sedoheptulose 7-phosphate + D-Glyceraldehyde 3-phosphate <=> D-Erythrose 4-phosphate + D-Fructose 6-phosphate. Reaction R08575 (fsa), as in step 2 of reaction sequence 10.
Step 8: D-Erythrose 4-phosphate + D-Xylulose 5-phosphate <=> D-Fructose 6-phosphate + D-Glyceraldehyde 3-phosphate. Reaction R01067 (tkt), as in step 1 of reaction sequence 10.
Step 9: D-Fructose 6-phosphate <=> alpha-D-Glucose 6-phosphate. Reaction R13199 (NQ488_13220), as in step 2 of reaction sequence 3.
Step 10: alpha-D-Glucose 6-phosphate <=> beta-D-Glucose 6-phosphate (R02739, EC 5.3.1.9). Catalysed by glucose-6-phosphate isomerase: NQ488_13220.

Reaction sequence 29 (genes listed for only part of it):
Step 1: L-Aspartate <=> 4-Phospho-L-aspartate. Reaction R00480 (NQ488_12220), as in step 1 of reaction sequence 5.
Step 2: 4-Phospho-L-aspartate <=> L-Aspartate 4-semialdehyde. Reaction R02291 (asd), as in step 2 of reaction sequence 5.
Step 3: L-Aspartate 4-semialdehyde <=> L-Homoserine. Reaction R01773 (NQ488_12225), as in step 3 of reaction sequence 7. Alternatively: Reaction R01775 (NQ488_12225), as in step 3 of reaction sequence 7.
Step 4: L-Homoserine <=> O-Succinyl-L-homoserine. Succinyl-CoA + L-Homoserine <=> CoA + O-Succinyl-L-homoserine (R01777, EC 2.3.1.46). Catalysed by homoserine O-succinyltransferase/O-acetyltransferase: metA (NQ488_06010).
Step 5: O-Succinyl-L-homoserine <=> L-Cystathionine. Reaction R03260. No gene is listed for this step.
Step 6: From the product of step 3: L-Homoserine <=> O-Phospho-L-homoserine. Reaction R01771 (thrH), as in step 4 of reaction sequence 7.
Step 7: O-Phospho-L-homoserine <=> L-Cystathionine. Reaction R13363. No gene is listed for this step.
Step 8: L-Cystathionine <=> L-Homocysteine. Reaction R01286. No gene is listed for this step.
Step 9: L-Homocysteine <=> L-Methionine. 5-Methyltetrahydrofolate + L-Homocysteine <=> Tetrahydrofolate + L-Methionine (R00946, EC 2.1.1.13). Catalysed by 5-methyltetrahydrofolate--homocysteine methyltransferase: NQ488_05490; methionine synthase / methylenetetrahydrofolate reductase (NADH): NQ488_05980. Alternatively: 5-Methyltetrahydropteroyltri-L-glutamate + L-Homocysteine <=> Tetrahydropteroyltri-L-glutamate + L-Methionine (R04405, EC 2.1.1.14). Catalysed by 5-methyltetrahydropteroyltriglutamate--homocysteine methyltransferase: metE (NQ488_10035).

Reaction sequence 30 (genes listed for only part of it):
Step 1: D-Glyceraldehyde 3-phosphate + Pyruvate <=> 1-Deoxy-D-xylulose 5-phosphate. Pyruvate + D-Glyceraldehyde 3-phosphate <=> 1-Deoxy-D-xylulose 5-phosphate + CO2 (R05636, EC 2.2.1.7). Catalysed by 1-deoxy-D-xylulose-5-phosphate synthase: dxs (NQ488_07550).
Step 2: 1-Deoxy-D-xylulose 5-phosphate <=> 2-C-Methyl-D-erythritol 4-phosphate. 2-C-Methyl-D-erythritol 4-phosphate + NADP+ <=> 1-Deoxy-D-xylulose 5-phosphate + NADPH + H+ (R05688, EC 1.1.1.267). Catalysed by 1-deoxy-D-xylulose-5-phosphate reductoisomerase: NQ488_08250.
Step 3: 2-C-Methyl-D-erythritol 4-phosphate <=> 4-(Cytidine 5'-diphospho)-2-C-methyl-D-erythritol. 2-C-Methyl-D-erythritol 4-phosphate + CTP <=> 4-(Cytidine 5'-diphospho)-2-C-methyl-D-erythritol + Diphosphate (R05633, EC 2.7.7.60). Catalysed by 2-C-methyl-D-erythritol 4-phosphate cytidylyltransferase: NQ488_09015, ispD (NQ488_12170).
Step 4: 4-(Cytidine 5'-diphospho)-2-C-methyl-D-erythritol <=> 2-Phospho-4-(cytidine 5'-diphospho)-2-C-methyl-D-erythritol. 4-(Cytidine 5'-diphospho)-2-C-methyl-D-erythritol + ATP <=> 2-Phospho-4-(cytidine 5'-diphospho)-2-C-methyl-D-erythritol + ADP (R05634, EC 2.7.1.148). Catalysed by 4-diphosphocytidyl-2-C-methyl-D-erythritol kinase: ispE (NQ488_13485).
Step 5: 2-Phospho-4-(cytidine 5'-diphospho)-2-C-methyl-D-erythritol <=> 2-C-Methyl-D-erythritol 2,4-cyclodiphosphate. 2-Phospho-4-(cytidine 5'-diphospho)-2-C-methyl-D-erythritol <=> 2-C-Methyl-D-erythritol 2,4-cyclodiphosphate + CMP (R05637, EC 4.6.1.12). Catalysed by 2-C-methyl-D-erythritol 2,4-cyclodiphosphate synthase: ispF (NQ488_09945).
Step 6: 2-C-Methyl-D-erythritol 2,4-cyclodiphosphate <=> 1-Hydroxy-2-methyl-2-butenyl 4-diphosphate. 2-C-Methyl-D-erythritol 2,4-cyclodiphosphate + 2 Reduced ferredoxin <=> 1-Hydroxy-2-methyl-2-butenyl 4-diphosphate + H2O + 2 Oxidized ferredoxin (R08689, EC 1.17.7.1). Catalysed by (E)-4-hydroxy-3-methylbut-2-enyl-diphosphate synthase: ispG (NQ488_08240). Alternatively: 1-Hydroxy-2-methyl-2-butenyl 4-diphosphate + H2O + Oxidized flavodoxin <=> 2-C-Methyl-D-erythritol 2,4-cyclodiphosphate + Reduced flavodoxin (R10859, EC 1.17.7.3). Catalysed by (E)-4-hydroxy-3-methylbut-2-enyl-diphosphate synthase: ispG.
Step 7: 1-Hydroxy-2-methyl-2-butenyl 4-diphosphate <=> Isopentenyl diphosphate. 1-Hydroxy-2-methyl-2-butenyl 4-diphosphate + 2 Reduced ferredoxin + 2 H+ <=> Isopentenyl diphosphate + 2 Oxidized ferredoxin + H2O (R05884, EC 1.17.7.4). Catalysed by 4-hydroxy-3-methylbut-2-en-1-yl diphosphate reductase: ispH (NQ488_07995).
Step 8: Isopentenyl diphosphate <=> Dimethylallyl diphosphate. Reaction R01123. No gene is listed for this step.

Reaction sequence 31 (genes listed for only part of it):
Step 1: Phosphoenolpyruvate + D-Erythrose 4-phosphate <=> 2-Dehydro-3-deoxy-D-arabino-heptonate 7-phosphate. Phosphoenolpyruvate + D-Erythrose 4-phosphate + H2O <=> 2-Dehydro-3-deoxy-D-arabino-heptonate 7-phosphate + Orthophosphate (R01826, EC 2.5.1.54). Catalysed by 3-deoxy-7-phosphoheptulonate synthase: NQ488_06145, NQ488_06590.
Step 2: 2-Dehydro-3-deoxy-D-arabino-heptonate 7-phosphate <=> 3-Dehydroquinate. 2-Dehydro-3-deoxy-D-arabino-heptonate 7-phosphate <=> 3-Dehydroquinate + Orthophosphate (R03083, EC 4.2.3.4). Catalysed by 3-dehydroquinate synthase: aroB (NQ488_07325).
Step 3: 3-Dehydroquinate <=> 3-Dehydroshikimate. 3-Dehydroquinate <=> 3-Dehydroshikimate + H2O (R03084, EC 4.2.1.10). Catalysed by 3-dehydroquinate dehydratase II: aroQ (NQ488_06735).
Step 4: 3-Dehydroshikimate <=> Shikimate. Reaction R02413. No gene is listed for this step.
Step 5: Shikimate <=> Shikimate 3-phosphate. ATP + Shikimate <=> ADP + Shikimate 3-phosphate (R02412, EC 2.7.1.71). Catalysed by shikimate kinase: NQ488_05075, NQ488_06730.
Step 6: Shikimate 3-phosphate <=> 5-O-(1-Carboxyvinyl)-3-phosphoshikimate. Phosphoenolpyruvate + Shikimate 3-phosphate <=> Orthophosphate + 5-O-(1-Carboxyvinyl)-3-phosphoshikimate (R03460, EC 2.5.1.19). Catalysed by 3-phosphoshikimate 1-carboxyvinyltransferase: aroA (NQ488_11920).
Step 7: 5-O-(1-Carboxyvinyl)-3-phosphoshikimate <=> Chorismate. 5-O-(1-Carboxyvinyl)-3-phosphoshikimate <=> Chorismate + Orthophosphate (R01714, EC 4.2.3.5). Catalysed by chorismate synthase: aroC (NQ488_06240).

Reaction sequence 32 (genes listed for only part of it):
Step 1: Malonyl-[acyl-carrier protein] <=> Malonyl-[acp] methyl ester. Reaction R09543. No gene is listed for this step.
Step 2: Malonyl-[acp] methyl ester <=> 3-Ketoglutaryl-[acp] methyl ester. Malonyl-[acp] methyl ester + Malonyl-[acyl-carrier protein] <=> 3-Ketoglutaryl-[acp] methyl ester + CO2 + Acyl-carrier protein (R10115, EC 2.3.1.179). Catalysed by 3-oxoacyl-[acyl-carrier-protein] synthase II: fabF.
Step 3: 3-Ketoglutaryl-[acp] methyl ester <=> 3-Hydroxyglutaryl-[acp] methyl ester. 3-Ketoglutaryl-[acp] methyl ester + NADPH + H+ <=> 3-Hydroxyglutaryl-[acp] methyl ester + NADP+ (R10116, EC 1.1.1.100). Catalysed by 3-oxoacyl-[acyl-carrier protein] reductase: fabG.
Step 4: 3-Hydroxyglutaryl-[acp] methyl ester <=> Enoylglutaryl-[acp] methyl ester. 3-Hydroxyglutaryl-[acp] methyl ester <=> Enoylglutaryl-[acp] methyl ester + H2O (R10117, EC 4.2.1.59). Catalysed by 3-hydroxyacyl-[acyl-carrier-protein] dehydratase: fabZ.
Step 5: Enoylglutaryl-[acp] methyl ester <=> Glutaryl-[acp] methyl ester. Reaction R10118. No gene is listed for this step.
Step 6: Glutaryl-[acp] methyl ester <=> 3-Ketopimeloyl-[acp] methyl ester. Glutaryl-[acp] methyl ester + Malonyl-[acyl-carrier protein] <=> 3-Ketopimeloyl-[acp] methyl ester + CO2 + Acyl-carrier protein (R10119, EC 2.3.1.179). Catalysed by 3-oxoacyl-[acyl-carrier-protein] synthase II: fabF.
Step 7: 3-Ketopimeloyl-[acp] methyl ester <=> 3-Hydroxypimeloyl-[acp] methyl ester. 3-Ketopimeloyl-[acp] methyl ester + NADPH + H+ <=> 3-Hydroxypimeloyl-[acp] methyl ester + NADP+ (R10120, EC 1.1.1.100). Catalysed by 3-oxoacyl-[acyl-carrier protein] reductase: fabG.
Step 8: 3-Hydroxypimeloyl-[acp] methyl ester <=> Enoylpimeloyl-[acp] methyl ester. 3-Hydroxypimeloyl-[acp] methyl ester <=> Enoylpimeloyl-[acp] methyl ester + H2O (R10121, EC 4.2.1.59). Catalysed by 3-hydroxyacyl-[acyl-carrier-protein] dehydratase: fabZ.
Step 9: Enoylpimeloyl-[acp] methyl ester <=> Pimeloyl-[acyl-carrier protein] methyl ester. Reaction R10122. No gene is listed for this step.
Step 10: Pimeloyl-[acyl-carrier protein] methyl ester <=> Pimeloyl-[acyl-carrier protein]. Reaction R09725. No gene is listed for this step.

Reaction sequence 33 (genes listed for only part of it):
Step 1: D-Fructose 6-phosphate <=> D-Glucosamine 6-phosphate. L-Glutamine + D-Fructose 6-phosphate <=> L-Glutamate + D-Glucosamine 6-phosphate (R00768, EC 2.6.1.16). Catalysed by glutamine---fructose-6-phosphate transaminase (isomerizing): glmS (NQ488_09120).
Step 2: D-Glucosamine 6-phosphate <=> alpha-D-Glucosamine 1-phosphate. alpha-D-Glucosamine 1-phosphate <=> D-Glucosamine 6-phosphate (R02060, EC 5.4.2.10). Catalysed by phosphoglucosamine mutase: glmM (NQ488_13455).
Step 3: alpha-D-Glucosamine 1-phosphate <=> N-Acetyl-alpha-D-glucosamine 1-phosphate. Acetyl-CoA + alpha-D-Glucosamine 1-phosphate <=> CoA + N-Acetyl-alpha-D-glucosamine 1-phosphate (R05332, EC 2.3.1.157). Catalysed by glucosamine-1-phosphate N-acetyltransferase: NQ488_09115.
Step 4: N-Acetyl-alpha-D-glucosamine 1-phosphate <=> UDP-N-acetyl-alpha-D-glucosamine. Reaction R00416. No gene is listed for this step.
Step 5: UDP-N-acetyl-alpha-D-glucosamine <=> UDP-N-acetyl-3-(1-carboxyvinyl)-D-glucosamine. Phosphoenolpyruvate + UDP-N-acetyl-alpha-D-glucosamine <=> UDP-N-acetyl-3-(1-carboxyvinyl)-D-glucosamine + Orthophosphate (R00660, EC 2.5.1.7). Catalysed by UDP-N-acetylglucosamine 1-carboxyvinyltransferase: murA (NQ488_09165), NQ488_14070.
Step 6: UDP-N-acetyl-3-(1-carboxyvinyl)-D-glucosamine <=> UDP-N-acetylmuramate. UDP-N-acetylmuramate + NAD+ <=> UDP-N-acetyl-3-(1-carboxyvinyl)-D-glucosamine + NADH + H+ (R03191, EC 1.3.1.98). Catalysed by UDP-N-acetylmuramate dehydrogenase: murB (NQ488_03265). Alternatively: UDP-N-acetylmuramate + NADP+ <=> UDP-N-acetyl-3-(1-carboxyvinyl)-D-glucosamine + NADPH + H+ (R03192, EC 1.3.1.98). Catalysed by UDP-N-acetylmuramate dehydrogenase: murB.

Reaction sequence 34 (genes listed for only part of it):
Step 1: Chorismate <=> Anthranilate. Chorismate + Ammonia <=> Anthranilate + Pyruvate + H2O (R00985, EC 4.1.3.27). Catalysed by anthranilate synthase component I: trpE (NQ488_13990); anthranilate synthase/phosphoribosyltransferase: NQ488_13995. Alternatively: Chorismate + L-Glutamine <=> Anthranilate + Pyruvate + L-Glutamate (R00986, EC 4.1.3.27). Catalysed by anthranilate synthase component I: trpE; anthranilate synthase/phosphoribosyltransferase: NQ488_13995.
Step 2: Anthranilate <=> N-(5-Phospho-D-ribosyl)anthranilate. N-(5-Phospho-D-ribosyl)anthranilate + Diphosphate <=> Anthranilate + 5-Phospho-alpha-D-ribose 1-diphosphate (R01073, EC 2.4.2.18). Catalysed by anthranilate synthase/phosphoribosyltransferase: NQ488_13995.
Step 3: N-(5-Phospho-D-ribosyl)anthranilate <=> 1-(2-Carboxyphenylamino)-1-deoxy-D-ribulose 5-phosphate. Reaction R03509. No gene is listed for this step.
Step 4: 1-(2-Carboxyphenylamino)-1-deoxy-D-ribulose 5-phosphate <=> Indoleglycerol phosphate. 1-(2-Carboxyphenylamino)-1-deoxy-D-ribulose 5-phosphate <=> Indoleglycerol phosphate + CO2 + H2O (R03508, EC 4.1.1.48). Catalysed by indole-3-glycerol phosphate synthase: trpC (NQ488_14000).
Step 5: Indoleglycerol phosphate <=> L-Tryptophan. L-Serine + Indoleglycerol phosphate <=> L-Tryptophan + D-Glyceraldehyde 3-phosphate + H2O (R02722, EC 4.2.1.20). Catalysed by tryptophan synthase alpha chain: trpA (NQ488_14015); tryptophan synthase beta chain: trpB (NQ488_14010).

Reaction sequence 35 (genes listed for only part of it):
Step 1: IMP <=> Xanthosine 5'-phosphate. IMP + NAD+ + H2O <=> Xanthosine 5'-phosphate + NADH + H+ (R01130, EC 1.1.1.205). Catalysed by IMP dehydrogenase: guaB (NQ488_10620).
Step 2: Xanthosine 5'-phosphate <=> GMP. ATP + Xanthosine 5'-phosphate + Ammonia <=> AMP + Diphosphate + GMP (R01230, EC 6.3.5.2). Catalysed by GMP synthase (glutamine-hydrolysing): guaA (NQ488_02525). Alternatively: ATP + Xanthosine 5'-phosphate + L-Glutamine + H2O <=> AMP + Diphosphate + GMP + L-Glutamate (R01231, EC 6.3.5.2). Catalysed by GMP synthase (glutamine-hydrolysing): guaA.
Step 3: GMP <=> GDP. ATP + GMP <=> ADP + GDP (R00332, EC 2.7.4.8). Catalysed by guanylate kinase: gmk (NQ488_08785).
Step 4: GDP <=> GTP. Reaction R00330. No gene is listed for this step.

Reaction sequence 36 (genes listed for only part of it):
Step 1: D-Glucuronate <=> D-Fructuronate (R01482, EC 5.3.1.12). Catalysed by glucuronate isomerase: uxaC.
Step 2: D-Fructuronate <=> D-Mannonate. Reaction R02454. No gene is listed for this step.
Step 3: D-Mannonate <=> 2-Dehydro-3-deoxy-D-gluconate. D-Mannonate <=> 2-Dehydro-3-deoxy-D-gluconate + H2O (R05606, EC 4.2.1.8). Catalysed by mannonate dehydratase: uxuA (NQ488_11130).
Step 4: 2-Dehydro-3-deoxy-D-gluconate <=> 2-Dehydro-3-deoxy-6-phospho-D-gluconate. Reaction R01541 (NQ488_02955, NQ488_06995, NQ488_13945), as in step 4 of reaction sequence 11.
Step 5: 2-Dehydro-3-deoxy-6-phospho-D-gluconate <=> Pyruvate + D-Glyceraldehyde 3-phosphate. Reaction R05605 (NQ488_07890), as in step 5 of reaction sequence 11.

Reaction sequence 37 (genes listed for only part of it):
Step 1: Oxaloacetate + Acetyl-CoA <=> Citrate. Citrate + CoA <=> Acetyl-CoA + H2O + Oxaloacetate (R00351, EC 2.3.3.5). Catalysed by 2-methylcitrate synthase: NQ488_05570, NQ488_13500.
Step 2: Citrate <=> Isocitrate. Reaction R01325 then R01900 or R01324. No gene is listed for this step.
Step 3: Isocitrate <=> 2-Oxoglutarate. Isocitrate + NADP+ <=> Oxalosuccinate + NADPH + H+ (R01899, EC 1.1.1.42). Catalysed by isocitrate dehydrogenase: NQ488_05415. Then: Oxalosuccinate <=> 2-Oxoglutarate + CO2 (R00268, EC 1.1.1.42). Catalysed by isocitrate dehydrogenase: NQ488_05415. Alternatively: Isocitrate + NADP+ <=> 2-Oxoglutarate + CO2 + NADPH + H+ (R00267, EC 1.1.1.42). Catalysed by isocitrate dehydrogenase: NQ488_05415.

Reaction sequence 38 (genes listed for only part of it):
Step 1: Acetyl-CoA <=> Malonyl-CoA. ATP + Acetyl-CoA + HCO3- <=> ADP + Orthophosphate + Malonyl-CoA (R00742, EC 6.4.1.2). Catalysed by acetyl-CoA carboxylase, biotin carboxylase subunit: NQ488_06485; acetyl-CoA carboxylase biotin carboxyl carrier protein: accB (NQ488_06475).
Step 2: Malonyl-CoA <=> Malonyl-[acyl-carrier protein]. Malonyl-CoA + Acyl-carrier protein <=> CoA + Malonyl-[acyl-carrier protein] (R01626, EC 2.3.1.39). Catalysed by [acyl-carrier-protein] S-malonyltransferase: fabD (NQ488_06460).
Step 3: From the substrate of step 1: Acetyl-CoA <=> Acetyl-[acyl-carrier protein]. Reaction R01624. No gene is listed for this step.
Step 4: Acetyl-[acyl-carrier protein] + Malonyl-[acyl-carrier protein] <=> Acetoacetyl-[acp]. Reaction R04355 (fabF), as in step 1 of reaction sequence 1.
- Alternative to steps 3-4: Acetyl-CoA + Malonyl-[acyl-carrier protein] <=> Acetoacetyl-[acp]. Acetyl-CoA + Malonyl-[acyl-carrier protein] <=> Acetoacetyl-[acp] + CoA + CO2 (R10707, EC 2.3.1.180). Catalysed by 3-oxoacyl-[acyl-carrier-protein] synthase III: NQ488_06445.

Reaction sequence 39 (genes listed for only part of it):
Step 1: D-Glucose 1-phosphate <=> CDP-glucose. CTP + D-Glucose 1-phosphate <=> Diphosphate + CDP-glucose (R00956, EC 2.7.7.33). Catalysed by glucose-1-phosphate cytidylyltransferase: rfbF (NQ488_00800).
Step 2: CDP-glucose <=> CDP-4-dehydro-6-deoxy-D-glucose. CDP-glucose <=> CDP-4-dehydro-6-deoxy-D-glucose + H2O (R02426, EC 4.2.1.45). Catalysed by CDP-glucose 4,6-dehydratase: rfbG (NQ488_00805).
Step 3: CDP-4-dehydro-6-deoxy-D-glucose <=> CDP-4-dehydro-3,6-dideoxy-D-glucose. CDP-4-dehydro-3,6-dideoxy-D-glucose + NAD+ + H2O <=> CDP-4-dehydro-6-deoxy-D-glucose + NADH + H+ (R03391, EC 1.17.1.1). Catalysed by CDP-4-dehydro-6-deoxyglucose reductase, E1: rfbH (NQ488_00810). Alternatively: CDP-4-dehydro-3,6-dideoxy-D-glucose + NADP+ + H2O <=> CDP-4-dehydro-6-deoxy-D-glucose + NADPH + H+ (R03392, EC 1.17.1.1). Catalysed by CDP-4-dehydro-6-deoxyglucose reductase, E1: rfbH.
Step 4: CDP-4-dehydro-3,6-dideoxy-D-glucose <=> CDP-abequose. Reaction R08711. No gene is listed for this step.

Reaction sequence 40:
Step 1: Chorismate <=> Prephenate (R01715, EC 5.4.99.5). Catalysed by chorismate mutase: NQ488_12230; chorismate mutase / prephenate dehydratase: pheA (NQ488_09860).
Step 2: Prephenate <=> Phenylpyruvate. Prephenate <=> Phenylpyruvate + H2O + CO2 (R01373, EC 4.2.1.51). Catalysed by chorismate mutase / prephenate dehydratase: pheA.
Step 3: Phenylpyruvate <=> L-Phenylalanine. L-Phenylalanine + 2-Oxoglutarate <=> Phenylpyruvate + L-Glutamate (R00694, EC 2.6.1.1, 2.6.1.9). Catalysed by histidinol-phosphate aminotransferase: hisC; aspartate aminotransferase: NQ488_05775.

Reaction sequence 41:
Step 1: Chorismate <=> Prephenate. Reaction R01715 (NQ488_12230, pheA), as in step 1 of reaction sequence 40.
Step 2: Prephenate <=> 3-(4-Hydroxyphenyl)pyruvate. Prephenate + NAD+ <=> 3-(4-Hydroxyphenyl)pyruvate + CO2 + NADH + H+ (R01728, EC 1.3.1.12). Catalysed by prephenate dehydrogenase: NQ488_05625.
Step 3: 3-(4-Hydroxyphenyl)pyruvate <=> L-Tyrosine. L-Tyrosine + 2-Oxoglutarate <=> 3-(4-Hydroxyphenyl)pyruvate + L-Glutamate (R00734, EC 2.6.1.1, 2.6.1.9). Catalysed by histidinol-phosphate aminotransferase: hisC; aspartate aminotransferase: NQ488_05775.

Reaction sequence 42:
Step 1: Dimethylallyl diphosphate + Isopentenyl diphosphate <=> Geranyl diphosphate. Dimethylallyl diphosphate + Isopentenyl diphosphate <=> Diphosphate + Geranyl diphosphate (R01658, EC 2.5.1.1). Catalysed by geranylgeranyl diphosphate synthase, type II: NQ488_07555.
Step 2: Geranyl diphosphate + Isopentenyl diphosphate <=> trans,trans-Farnesyl diphosphate. Geranyl diphosphate + Isopentenyl diphosphate <=> Diphosphate + trans,trans-Farnesyl diphosphate (R02003, EC 2.5.1.10). Catalysed by geranylgeranyl diphosphate synthase, type II: NQ488_07555.
Step 3: trans,trans-Farnesyl diphosphate + Isopentenyl diphosphate <=> Geranylgeranyl diphosphate. trans,trans-Farnesyl diphosphate + Isopentenyl diphosphate <=> Diphosphate + Geranylgeranyl diphosphate (R02061, EC 2.5.1.29). Catalysed by geranylgeranyl diphosphate synthase, type II: NQ488_07555.

Reaction sequence 43 (genes listed for only part of it):
Step 1: IMP <=> N6-(1,2-Dicarboxyethyl)-AMP. GTP + IMP + L-Aspartate <=> GDP + Orthophosphate + N6-(1,2-Dicarboxyethyl)-AMP (R01135, EC 6.3.4.4). Catalysed by adenylosuccinate synthase: NQ488_02215, NQ488_10725.
Step 2: N6-(1,2-Dicarboxyethyl)-AMP <=> AMP. N6-(1,2-Dicarboxyethyl)-AMP <=> Fumarate + AMP (R01083, EC 4.3.2.2). Catalysed by adenylosuccinate lyase: purB.
Step 3: AMP <=> ADP. ATP + AMP <=> 2 ADP (R00127, EC 2.7.4.3). Catalysed by adenylate kinase: NQ488_12520.
Step 4: ADP <=> ATP. Reaction R00331. No gene is listed for this step.

Reaction sequence 44 (genes listed for only part of it):
Step 1: UMP <=> UDP. ATP + UMP <=> ADP + UDP (R00158, EC 2.7.4.22). Catalysed by uridylate kinase: pyrH (NQ488_08270).
Step 2: UDP <=> UTP. Reaction R00156. No gene is listed for this step.
Step 3: UTP <=> CTP. ATP + UTP + Ammonia <=> ADP + Orthophosphate + CTP (R00571, EC 6.3.4.2). Catalysed by CTP synthase: NQ488_03240. Alternatively: ATP + UTP + L-Glutamine + H2O <=> ADP + Orthophosphate + CTP + L-Glutamate (R00573, EC 6.3.4.2). Catalysed by CTP synthase: NQ488_03240.
Step 4: CTP <=> CDP. Reaction R00570. No gene is listed for this step.

Reaction sequence 45 (genes listed for only part of it):
Step 1: Pantothenate <=> D-4'-Phosphopantothenate. ATP + Pantothenate <=> ADP + D-4'-Phosphopantothenate (R03018, EC 2.7.1.33). Catalysed by type III pantothenate kinase: NQ488_04905.
Step 2: D-4'-Phosphopantothenate <=> (R)-4'-Phosphopantothenoyl-L-cysteine. Reaction R04230 or R04231. No gene is listed for this step.
Step 3: (R)-4'-Phosphopantothenoyl-L-cysteine <=> Pantetheine 4'-phosphate. Reaction R03269. No gene is listed for this step.
Step 4: Pantetheine 4'-phosphate <=> Dephospho-CoA. ATP + Pantetheine 4'-phosphate <=> Diphosphate + Dephospho-CoA (R03035, EC 2.7.7.3). Catalysed by pantetheine-phosphate adenylyltransferase: coaD (NQ488_07800).
Step 5: Dephospho-CoA <=> CoA. ATP + Dephospho-CoA <=> ADP + CoA (R00130, EC 2.7.1.24). Catalysed by dephospho-CoA kinase: coaE (NQ488_07655).

Reaction sequence 46 (genes listed for only part of it):
Step 1: Pyruvate <=> (R)-2-Methylmalate. Reaction R07399. No gene is listed for this step.
Step 2: (R)-2-Methylmalate <=> 2-Methylmaleate. (R)-2-Methylmalate <=> 2-Methylmaleate + H2O (R03896, EC 4.2.1.35). Catalysed by 3-isopropylmalate/(R)-2-methylmalate dehydratase large subunit: NQ488_13850, NQ488_13860; 3-isopropylmalate/(R)-2-methylmalate dehydratase small subunit: NQ488_13855, leuD.
Step 3: 2-Methylmaleate <=> D-erythro-3-Methylmalate. 2-Methylmaleate + H2O <=> D-erythro-3-Methylmalate (R03898, EC 4.2.1.35). Catalysed by 3-isopropylmalate/(R)-2-methylmalate dehydratase large subunit: NQ488_13850, NQ488_13860; 3-isopropylmalate/(R)-2-methylmalate dehydratase small subunit: NQ488_13855, leuD.
Step 4: D-erythro-3-Methylmalate <=> 2-Oxobutanoate. 2-Oxobutanoate + CO2 + NADH + H+ <=> D-erythro-3-Methylmalate + NAD+ (R00994, EC 1.1.1.85). Catalysed by 3-isopropylmalate dehydrogenase: leuB.

Reaction sequence 47 (genes listed for only part of it):
Step 1: L-Methionine <=> S-Adenosyl-L-methionine. Orthophosphate + Diphosphate + S-Adenosyl-L-methionine <=> ATP + L-Methionine + H2O (R00177, EC 2.5.1.6). Catalysed by S-adenosylmethionine synthetase: metK (NQ488_12835).
Step 2: S-Adenosyl-L-methionine <=> S-Adenosyl-L-homocysteine. Reaction R10404. No gene is listed for this step.
Step 3: S-Adenosyl-L-homocysteine <=> S-Ribosyl-L-homocysteine. S-Adenosyl-L-homocysteine + H2O <=> S-Ribosyl-L-homocysteine + Adenine (R00194, EC 3.2.2.9). Catalysed by adenosylhomocysteine nucleosidase: NQ488_11915.
Step 4: S-Ribosyl-L-homocysteine <=> L-Homocysteine. S-Ribosyl-L-homocysteine <=> (S)-4,5-Dihydroxypentane-2,3-dione + L-Homocysteine (R01291, EC 4.4.1.21). Catalysed by S-ribosylhomocysteine lyase: NQ488_02345.
Step 5: L-Homocysteine <=> L-Cystathionine. Reaction R10305. No gene is listed for this step.
Step 6: L-Cystathionine <=> L-Cysteine. Reaction R01001. No gene is listed for this step.

Reaction sequence 48 (genes listed for only part of it):
Step 1: UDP <=> dUDP. Reaction R02018. No gene is listed for this step.
Step 2: dUDP <=> dUTP. Reaction R02331. No gene is listed for this step.
Step 3: dUTP <=> dUMP. dUTP + H2O <=> dUMP + Diphosphate (R02100, EC 3.6.1.23). Catalysed by dUTP diphosphatase: dut (NQ488_05850).

Name of this pathway: Metabolic pathways - Bacteroides pectinophilus
KEGG pathway bpen01100
